Pyruvate metabolism in Gardnerella vaginalis
Subsystem of 2702.332 (emmamglass/Gardnerella_Pangenome), a genome-scale metabolic model of Gardnerella vaginalis. It holds 4 reactions and 4 genes.
The model file names no subsystems; reactions are grouped by the subsystem or pathway that their identifiers have in BiGG, VMH, KEGG or MetaCyc, so a group may be only a fragment of its pathway.
The model names genes by KEGG entries, such as gva:HMPREF0424_0886. These are probably homologs, not this organism's own genes.

reaction | equation | compartment | EC | gene rule | PMID
rxn34258_c: Pyruvate Formate Lyase | CoA + Pyruvate <-> Acetyl-CoA + Formate | cytosol | 2.3.1.54 | gva:HMPREF0424_0886 | -
rxn33079_c: Glyoxalase Ii | (R)-S-Lactoylglutathione + H2O <-> GSH + D-Lactate + H+ | cytosol | 3.1.2.6 | hde:HDEF_2129 | -
rxn01667_c: NTP:pyruvate O2-phosphotransferase | NTP + Pyruvate <-> NDP + Phosphoenolpyruvate + H+ | cytosol | 2.7.1.40 | gva:HMPREF0424_0607 | -
rxn32421_c: Phosphoenolpyruvate Carboxylase | H2O + CO2 + Phosphoenolpyruvate <-> Phosphate + Oxaloacetate + H+ | cytosol | 4.1.1.31 | gva:HMPREF0424_0018 | -